Butanoate metabolism in Lacticaseibacillus casei DSM 20011 = JCM 1134 = ATCC 393
Subsystem of Lactobacillus casei DSM 20011 = JCM 1134 (Tjmoutinho/Lactobacillus), a genome-scale metabolic model of Lacticaseibacillus casei DSM 20011 = JCM 1134 = ATCC 393. It holds 3 reactions and 3 genes.
The model file names no subsystems; reactions are grouped by the subsystem or pathway that their identifiers have in BiGG, VMH, KEGG or MetaCyc, so a group may be only a fragment of its pathway.

1. (R)-Acetoin racemase, EC 5.1.2.4
   ACTN <-> (S)-Acetoin  (cytosol)
   Genes: 1423732_._4_._peg_._920

2. rxn02527, EC 1.1.1.-
   NADH + H+ + Butanal <-> NAD + n-Butanol  (cytosol)
   Genes: 1423732_._4_._peg_._297

3. Acetoacetate:CoA ligase (AMP-forming), EC 6.2.1.16
   ATP + CoA + Acetoacetate -> PPi + AMP + H+ + Acetoacetyl-CoA  (cytosol)
   Genes: 1423732_._4_._peg_._572